Pathway: Cationic antimicrobial peptide (CAMP) resistance - Pseudomonas sp. TCU-HL1
KEGG pathway pset01503
Organism: Pseudomonas sp. TCU-HL1 (Prokaryotes > Bacteria > other Gammaproteobacteria > Pseudomonas)
Genes are placed on KEGG's reference pathway by orthology. The organism may not use every step.
Class: Human Diseases > Drug resistance: antimicrobial

Cationic antimicrobial peptides (CAMPs) play an important role in host defense against microbial infection and are key components of the innate immune response. These are found among all classes of life ranging from prokaryotes to humans. In addition to the natural peptides, thousands of synthetic variants have been produced. CAMPs weaken the integrity of the bacterial inner and outer membranes and subsequently kill bacterial cells. On the other hand, bacteria have developed a number of mechanisms against CAMPs. These resistance mechanisms include decreased affinity to CAMPs by substitution of anionic cell surface constituents with cationic molecules; biosynthesis and crosslinking of cell envelope components; external trapping mechanisms that bind or neutralize the CAMPs by direct secretion of proteins, or the release of CAMPs binding molecules from the host cell surface; membrane efflux pumps; and production of peptidases.

Interactions and regulation (reference wiring, genes placed by orthology)
* C18G peptide activates THL1_1797 [phoQ].
* THL1_1797 [phoQ] activates THL1_1796 [phoP].
* THL1_3900 [cpxR] induces expression of THL1_5213 [amiABC], THL1_4312 [degP], THL1_77 [dsbA] and THL1_1734 [PPIA].
* THL1_4721 [acrA] group (THL1_4721 [acrA], THL1_4399 [acrA], THL1_5056 [acrA], THL1_3248 [acrA]) binds THL1_4722 [acrB] group (THL1_4722 [acrB], THL1_4400 [acrB], THL1_5055 [acrB], THL1_3247 [acrB]).
* The complex of THL1_4721 [acrA] group + THL1_4722 [acrB] group binds THL1_5240 [tolC].
* THL1_4558 [lpxA] activates KDO2-lipid A.

Genes
* THL1_1797: histidine kinase [K07637; EC 2.7.13.3]
* THL1_1796: transcriptional regulatory protein PhoP [K07660]
* THL1_2396: membrane protein [K03760; EC 2.7.8.43]
* THL1_3900: chemotaxis protein CheY [K07662]
* THL1_5213: N-acetylmuramoyl-L-alanine amidase [K01448; EC 3.5.1.28]
* THL1_4312: serine peptidase [K04771; EC 3.4.21.107]
* THL1_77: thiol:disulfide interchange protein DsbA [K03673; EC 1.8.4.15]
* THL1_1734: peptidylprolyl isomerase [K03767; EC 5.2.1.8]
* THL1_4721: MexH family multidrug efflux RND transporter periplasmic adaptor subunit [K03585]
* THL1_4399: MexA family multidrug efflux RND transporter periplasmic adaptor subunit [K03585]
* THL1_5056: RND-type multidrug efflux pump membrane fusion protein [K03585]
* THL1_3248: MexH family multidrug efflux RND transporter periplasmic adaptor subunit [K03585]
* THL1_4722: RND-type multidrug efflux pump membrane protein [K18138]
* THL1_4400: multidrug efflux RND transporter permeasesubunit [K18138]
* THL1_5055: multidrug efflux RND transporter permeasesubunit [K18138]
* THL1_3247: RND-type multidrug efflux pump membrane protein [K18138]
* THL1_5240: channel protein TolC [K12340]
* THL1_4558: UDP-N-acetylglucosamine acyltransferase [K00677; EC 2.3.1.129]
* THL1_4513: membrane protein [K14205; EC 2.3.2.3]
